AGORA2 Salmonella enterica subsp enterica serovar Enteritidis str 607308 19: Pyrimidine catabolism
Organism: Salmonella enterica subsp enterica serovar Enteritidis str 607308 19
12 reactions and 8 genes.

- cytosine + Water + proton -> Ammonium + uracil in the cytosol. Cytosine Deaminase (EC 3.5.4.1), encoded by SEEE0819_RS32590.
- hydrogenphosphate + Uridine <-> alpha-D-Ribose 1-phosphate + uracil in the cytosol. Pyrimidine-Nucleoside Phosphorylase (Uracil) (EC 2.4.2.2, 2.4.2.3), encoded by SEEE0819_RS38265.
- dUTP + Water -> dUMP + proton + Diphosphate in the cytosol. DUTP Diphosphatase (EC 3.6.1.-, 3.6.1.23, 3.6.1.9), encoded by SEEE0819_RS32890.
- dUMP + Water -> Deoxyuridine + hydrogenphosphate in the cytosol. 5-Nucleotidase (dUMP) (EC 3.1.3.5, 3.1.3.89), encoded by (SEEE0819_RS42390 or SEEE0819_RS26940) or SEEE0819_RS30560.
- 5-Methylcytosine + Water + proton -> Ammonium + Thymine in the cytosol. 5-Methylcytosine aminohydrolase (EC 3.5.4.1), encoded by SEEE0819_RS32590.
- hydrogenphosphate + Thymidine <-> 2-Deoxy-D-ribose 1-phosphate + Thymine in the cytosol. Thymidine Phosphorylase (EC 2.4.2.2, 2.4.2.4), encoded by SEEE0819_RS42690.
- Water + UMP -> hydrogenphosphate + Uridine in the cytosol. 5-Nucleotidase (UMP) (EC 3.1.3.5), encoded by SEEE0819_RS42390 or SEEE0819_RS26940.
- dCMP + Water -> Deoxycytidine + hydrogenphosphate in the cytosol. 5-Nucleotidase (dCMP) (EC 3.1.3.5, 3.1.3.89), encoded by SEEE0819_RS42390 or SEEE0819_RS26940.
- Deoxycytidine + Water + proton -> Deoxyuridine + Ammonium in the cytosol. Deoxycytidine Deaminase (EC 3.5.4.5), encoded by SEEE0819_RS27835.
- CMP + Water -> Cytidine + hydrogenphosphate in the cytosol. 5-Nucleotidase (CMP) (EC 3.1.3.5, 3.1.3.91), encoded by SEEE0819_RS26940 or SEEE0819_RS42390.
- Cytidine + Water + proton -> Ammonium + Uridine in the cytosol. Cytidine Deaminase (EC 3.5.4.5), encoded by SEEE0819_RS27835.
- dTMP + Water -> hydrogenphosphate + Thymidine in the cytosol. 5-Nucleotidase (dTMP) (EC 3.1.3.35, 3.1.3.5, 3.1.3.89), encoded by SEEE0819_RS42390 or SEEE0819_RS26940.